humanGEM (SysBioChalmers/EnzymeConstrained_humanModels): Glycolysis / Gluconeogenesis
Organism: Homo sapiens
42 reactions and 85 genes.

- ethanol + NAD+ -> acetaldehyde + H+ + NADH in the cytosol. HMR_3905 (EC 1.1.1.1, 1.1.1.71), encoded by ADHFE1 or ADH6 or PTGR3 or ADH1A or ADH7 or ADH1B or ADH5 or ADH4 or ADH1C. PMID 10868354, 12491384, 12818203, 14674758, 15289102, 15299346, 15327949, 15682493, 15713978.
- acetaldehyde + H2O + NADP+ -> acetate + 2 H+ + NADPH in the cytosol. HMR_4283 (EC 1.2.1.5), encoded by ALDH3B1 or ALDH3A1 or ALDH3B2 or ALDH1A3. PMID 16411662, 2060039, 7779080, 8155713, 8605195, 9228057.
- acetate + ATP + CoA -> acetyl-CoA + AMP + PPi in the cytosol. HMR_4097 (EC 6.2.1.1), encoded by ACSS2. PMID 10843999, 11150295, 2884217, 4737256, 5995.
- acetate + ATP + H+ -> acetyl adenylate + PPi in the cytosol. HMR_4133 (EC 6.2.1.1), encoded by ACSS2. PMID 10843999, 14086739, 238571, 2901103.
- acetyl adenylate + CoA -> acetyl-CoA + AMP + H+ in the cytosol. HMR_4108 (EC 6.2.1.1), encoded by ACSS2. PMID 10843999, 14086739, 238571, 2901103.
- ethanol + NADP+ -> acetaldehyde + H+ + NADPH in the cytosol. HMR_3907 (EC 1.1.1.2), encoded by AKR1A1.
- CoA + NAD+ + pyruvate -> acetyl-CoA + CO2 + NADH in the mitochondria. HMR_4137 (EC 1.2.4.1, 2.3.1.12, 1.8.1.4, 1.2.1.51), encoded by DLD and PDHX and PDHA1 and DLAT and PDHA2 and PDHB. PMID 11079566, 2643922, 8548923.
- H+ + NADH + pyruvate <-> L-lactate + NAD+ in the peroxisome. HMR_4281 (EC 1.1.1.27), encoded by LDHB or LDHA or UEVLD or LDHC or LDHAL6A or LDHAL6B. PMID 12042361, 17045662, 7449128, 9927705.
- acetaldehyde + H2O + NAD+ -> acetate + 2 H+ + NADH in the mitochondria. HMR_8357 (EC 1.2.1.3), encoded by ALDH3A2 or ALDH2 or ALDH1B1 or ALDH9A1 or ALDH7A1.
- acetate + ATP + CoA -> acetyl-CoA + AMP + PPi in the mitochondria. HMR_4099 (EC 6.2.1.1), encoded by ACSS3 or ACSS1. PMID 10843999, 11150295, 2884217, 4737256, 5995.
- H2O + methylglyoxal + NADP+ -> 2 H+ + NADPH + pyruvate in the cytosol. HMR_4360 (EC 1.2.1.49), encoded by PTGR3. PMID 20958, 4383524, 4391087, 6014, 7107625, 7107626, 7144586, 7763257, 7993370.
- H+ + NADH + pyruvate <-> L-lactate + NAD+ in the cytosol. HMR_4388 (EC 1.1.1.27), encoded by LDHB or LDHA or UEVLD or LDHC or LDHAL6A or LDHAL6B. PMID 12042361, 17045662, 7449128, 9927705.
- ATP + H2O + pyruvate -> AMP + 2 H+ + PEP + Pi in the cytosol. HMR_4362 (EC 2.7.9.2), no gene assigned.
- ADP + H+ + PEP -> ATP + pyruvate in the cytosol. HMR_4358 (EC 2.7.1.40), encoded by PKM or TMEM54 or PKLR or HCN3 or ENSG00000262785 or ENSG00000263324. PMID 1009117, 7154942.
- 2-phospho-D-glycerate <-> H2O + PEP in the cytosol. HMR_4363 (EC 4.2.1.11), encoded by ENO1 or ENO3 or ENO2. PMID 3536714, 7357031.
- 2-phospho-D-glycerate <-> 3-phospho-D-glycerate in the cytosol. HMR_4365 (EC 5.4.2.11), encoded by PGAM2 or PGAM1 or BPGM or PGAM4. PMID 2840859, 6322090, 9688259.
- 1,3-bisphospho-D-glycerate + ADP <-> 3-phospho-D-glycerate + ATP in the cytosol. HMR_4368 (EC 2.7.2.3), encoded by CRISP3 or PGK1 or MIA3 or PGK2. PMID 367367, 4203909.
- 1,3-bisphospho-D-glycerate + H2O -> 3-phospho-D-glycerate + H+ + Pi in the cytosol. HMR_4370 (EC 3.6.1.7), encoded by ACYP1 or ACYP2.
- 1,3-bisphospho-D-glycerate -> 2,3-bisphospho-D-glycerate + H+ in the cytosol. HMR_4371 (EC 5.4.2.1, 5.4.2.4), encoded by PGAM2 or PGAM1 or BPGM or PGAM4.
- 2,3-bisphospho-D-glycerate + H2O -> 3-phospho-D-glycerate + Pi in the cytosol. HMR_4372 (EC 3.1.3.13), encoded by BPGM.
- 1,3-bisphospho-D-glycerate + H+ + NADH <-> GAP + NAD+ + Pi in the cytosol. HMR_4373 (EC 1.2.1.12), encoded by GAPDHS or GAPDH. PMID 12027953, 14993695, 3370218, 7144574.
- DHAP + GAP <-> fructose-1,6-bisphosphate in the cytosol. HMR_4375 (EC 4.1.2.13), encoded by ALDOC or ALDOB or ALDOA or LOC112694756. PMID 10641038, 10797566, 12417303, 12676688, 1392515, 2752067.
- fructose-1,6-bisphosphate + H2O -> fructose-6-phosphate + Pi in the cytosol. HMR_4377 (EC 3.1.3.11), encoded by FBP2 or FBP1. PMID 15295071, 214743, 3032541.
- ATP + fructose-6-phosphate -> ADP + fructose-1,6-bisphosphate + H+ in the cytosol. HMR_4379 (EC 2.7.1.11), encoded by PFKP or PFKL or PFKM. PMID 12049998, 5667967.
- fructose-6-phosphate + UTP -> fructose-1,6-bisphosphate + H+ + UDP in the cytosol. HMR_4301 (EC 2.7.1.11), encoded by PFKP or PFKL or PFKM or CFAP410. PMID 11945275, 4276999.
- fructose-6-phosphate <-> glucose-6-phosphate in the cytosol. HMR_4381 (EC 5.3.1.9), encoded by GPI or ENSG00000282019. PMID 2272676, 2843500.
- glucose-1-phosphate <-> glucose-6-phosphate in the cytosol. HMR_4396 (EC 5.4.2.2, 5.4.2.5, 5.4.2.6, 5.2.2.2), encoded by PGM1 or PGM5 or PGM2. PMID 600270.
- beta-D-glucose-6-phosphate <-> glucose-6-phosphate in the cytosol. Alpha-D-Glucose 6-Phosphate Ketol-Isomerase (EC 5.3.1.9), encoded by GPI or ENSG00000282019.
- beta-D-glucose-6-phosphate <-> fructose-6-phosphate in the cytosol. Beta-D-Glucose 6-Phosphate Ketol-Isomerase (EC 5.3.1.9), encoded by GPI or ENSG00000282019.
- DHAP <-> GAP in the cytosol. HMR_4391 (EC 5.3.1.1), encoded by TPI1. PMID 1168838, 15262334, 15522269, 1959537, 2339591.
- H+ + lipoamide + pyruvate -> CO2 + S-acetyldihydrolipoamide in the mitochondria. HMR_6410 (EC 1.2.4.1), encoded by (PDHA1 and PDHB) or (PDHA2 and PDHB). PMID 18032470, 2323578, 2748588.
- CoA + S-acetyldihydrolipoamide -> acetyl-CoA + dihydrolipoamide in the mitochondria. HMR_6412 (EC 2.3.1.12), encoded by (DLD and PDHA1 and DLAT and PDHB) or (DLD and DLAT and PDHA2 and PDHB). PMID 12108679, 14741190.
- beta-D-glucose <-> glucose in the cytosol. HMR_7745 (EC 5.1.3.3), encoded by GALM.
- ATP + glucose -> ADP + glucose-6-phosphate + H+ in the cytosol. HMR_4394 (EC 2.7.1.1, 2.7.1.2, 2.7.1.147), encoded by GCK or HKDC1 or HK1 or ADPGK or HK2 or HK3. PMID 16906315, 7061426, 7150652, 8717435.
- ATP + beta-D-glucose -> ADP + beta-D-glucose-6-phosphate + H+ in the cytosol. HMR_7746 (EC 2.7.1.1, 2.7.1.2), encoded by GCK or HKDC1 or HK1 or HK2 or HK3.
- ADP + beta-D-glucose -> AMP + beta-D-glucose-6-phosphate + H+ in the cytosol. HMR_7747 (EC 2.7.1.147), encoded by ADPGK.
- ethanol + H2O2 -> acetaldehyde + 2 H2O in the peroxisome. HMR_8360 (EC 1.11.1.6), encoded by CAT.
- ethanol + H+ + NADPH + O2 -> acetaldehyde + 2 H2O + NADP+ in the cytosol. HMR_8757, encoded by CYP2E1.
- FAD [mitochondria] + sn-glycerol-3-phosphate [cytosol] -> DHAP [cytosol] + FADH2 [mitochondria]. Glycerol-3-Phosphate Dehydrogenase (FAD), Mitochondrial (EC 1.1.99.5), encoded by GPD2. PMID 11385633, 8549872.
- DHAP + erythrose-4-phosphate -> sedoheptulose-1,7-bisphosphate in the cytosol. HMR_4355 (EC 4.1.2.13), encoded by ALDOC or ALDOB or ALDOA or LOC112694756. PMID 10214945, 2198022, 4052378, 4084320, 6952783.
- glucose-6-phosphate + H2O -> glucose + Pi in the endoplasmic reticulum. HMR_4521 (EC 3.1.3.9), encoded by G6PC1 or G6PC3 or G6PC2 or ENSG00000278373. PMID 12101013, 12485600, 1662952, 6291517, 6321405, 6935637.
- carbamoyl-phosphate + glucose -> CO2 + glucose-6-phosphate + NH3 in the endoplasmic reticulum. HMR_8652 (EC 3.1.3.9), encoded by G6PC1 or G6PC3 or G6PC2 or ENSG00000278373.

Genes: ADHFE1, ADH6, PTGR3, ADH1A, ADH7, ADH1B, ADH5, ADH4, ADH1C, AKR1A1, ACSS2, ACSS3, ACSS1, DLD, PDHX, PDHA1, DLAT, PDHA2, PDHB, LDHB, LDHA, UEVLD, LDHC, LDHAL6A, LDHAL6B, ALDH3B1, ALDH3A1, ALDH3B2, ALDH1A3, ALDH3A2, ALDH2, ALDH1B1, ALDH9A1, ALDH7A1, PFKP, PFKL, PFKM, CFAP410, ALDOC, ALDOB, ALDOA, LOC112694756, PKM, TMEM54, PKLR, HCN3, ENSG00000262785, ENSG00000263324, ENO1, ENO3, ENO2, PGAM2, PGAM1, BPGM, PGAM4, CRISP3, PGK1, MIA3, PGK2, ACYP1, ACYP2, GAPDHS, GAPDH, FBP2, FBP1, GPI, ENSG00000282019, TPI1, GCK, HKDC1, HK1, ADPGK, HK2, HK3, PGM1, PGM5, PGM2, G6PC1, G6PC3, G6PC2, ENSG00000278373, GALM, CAT, CYP2E1, GPD2